Nitrogen metabolism - Lactococcus lactis subsp. cremoris A76
KEGG pathway llr00910
Organism: Lactococcus lactis subsp. cremoris A76 (Prokaryotes > Bacteria > Bacilli > Lactococcus)
The steps and any description are KEGG's general ones. This genome's genes are matched to them by orthology.
Class: Metabolism > Energy metabolism

[Reactions]
* Carbamoyl phosphate => Carbamate. ATP + Carbamate <=> ADP + Carbamoyl phosphate (R01395, EC 2.7.2.2). Catalysed by carbamate kinase: llh_11735, llh_11740.
* Ammonia => L-Glutamine. ATP + L-Glutamate + Ammonia <=> ADP + Orthophosphate + L-Glutamine (R00253, EC 6.3.1.2). Catalysed by glutamine synthetase: llh_12860.
* L-Glutamate <=> Ammonia. L-Glutamate + NADP+ + H2O <=> 2-Oxoglutarate + Ammonia + NADPH + H+ (R00248, EC 1.4.1.13). Catalysed by glutamate synthase (NADPH) large chain: llh_7120; glutamate synthase (NADPH) small chain: llh_7115.
* L-Glutamine => L-Glutamate. 2 L-Glutamate + NADP+ <=> L-Glutamine + 2-Oxoglutarate + NADPH + H+ (R00114, EC 1.4.1.13). Catalysed by glutamate synthase (NADPH) large chain: llh_7120; glutamate synthase (NADPH) small chain: llh_7115.
